One subsystem of AGORA2 Streptococcus mutans S1B, a genome-scale metabolic model of Streptococcus mutans S1B, version 2.01: 169 reactions and 124 genes.

reaction | equation | compartment | EC | gene rule | PMID
Demand for ATP, Cytosolic | ATP + H2O → ADP + H+ + phosphate | cytosol | - | - | -
DNA replication | → DNA replication | cytosol | - | (SMU102_RS06055 or SMU102_RS08455) and SMU102_RS05980 and SMU102_RS02190 and (WP_002262561.1 or SMU102_RS08805) and (WP_002263999.1 or SMU102_RS07855 or I6L88_RS00510) and (SMU102_RS08810 or WP_002262562.1) and SMU102_RS05075 and SMU102_RS01635 and SMU102_RS02740 and SMU102_RS03790 and unknown gene and SMU102_RS09040 and SMU102_RS06460 and (WP_032534029.1 or SMU102_RS0109650) and (SMU102_RS02700 or WP_002263167.1) and (dnaA or SMU102_RS05070) and SMU102_RS04480 and unknown gene and SMU102_RS03930 and (SMU102_RS05710 or WP_032534163.1) and SMU102_RS02175 and SMU102_RS04585 and (WP_002264284.1 or SMU102_RS07170) | -
Protein biosynthesis | → Protein biosynthesis | cytosol | - | SMU102_RS02065 and SMU102_RS01990 and SMU102_RS02080 and SMU102_RS02110 and SMU102_RS03935 and SMU102_RS02495 and SMU102_RS00560 and SMU102_RS00675 and unknown gene and SMU102_RS02750 and SMU102_RS07500 and SMU102_RS07710 and SMU102_RS03455 and SMU102_RS07600 and SMU102_RS09515 and SMU102_RS03660 and SMU102_RS02025 and SMU102_RS01985 and SMU102_RS01170 and SMU102_RS03640 and SMU102_RS02620 and (SMU102_RS06455 or fmt) and SMU102_RS03080 and SMU102_RS02060 and SMU102_RS02070 and SMU102_RS02015 and SMU102_RS08230 and SMU102_RS05120 and SMU102_RS02105 and SMU102_RS01110 and SMU102_RS01530 and SMU102_RS02980 and SMU102_RS03090 and SMU102_RS05335 and SMU102_RS01995 and SMU102_RS06980 and SMU102_RS05330 and (SMU102_RS07705 or SMU102_RS01505 or SMU102_RS02860) and SMU102_RS04075 and SMU102_RS02035 and SMU102_RS08220 and SMU102_RS07860 and SMU102_RS03945 and SMU102_RS02125 and SMU102_RS06570 and SMU102_RS07835 and SMU102_RS00555 and (SMU102_RS07725 or SMU102_RS03075) and SMU102_RS03580 and SMU102_RS02040 and SMU102_RS02020 and SMU102_RS07720 and SMU102_RS02075 and SMU102_RS08085 and SMU102_RS03365 and SMU102_RS07420 and SMU102_RS02000 and SMU102_RS05655 and SMU102_RS03370 and SMU102_RS02115 and SMU102_RS02010 and SMU102_RS03085 and SMU102_RS02005 and SMU102_RS02055 and SMU102_RS02285 and SMU102_RS02045 and SMU102_RS07850 and SMU102_RS00620 and SMU102_RS02085 and SMU102_RS03585 and SMU102_RS07960 and SMU102_RS02030 and SMU102_RS06110 and SMU102_RS06975 and SMU102_RS05770 and SMU102_RS02050 and SMU102_RS07585 | -
RNA transcription | → RNA transcription | cytosol | - | SMU102_RS01350 and SMU102_RS08100 and SMU102_RS07430 and SMU102_RS07435 and SMU102_RS02120 and (SMU102_RS03475 or WP_002262511.1) and SMU102_RS03910 and SMU102_RS01965 and (SMU102_RS03925 or WP_002264819.1) and SMU102_RS02300 and SMU102_RS03915 and unknown genes | -
Boundary reactions, cytosol, leaves the system: 2-(Hydroxymethyl)phenol; 5-Methylthio-D-ribose; S-Adenosyl-4-methylthio-2-oxobutanoate; Hydroquinone; teichuronic acid (GlcA + GalNac, 45 repeating unit).
Boundary reactions, cytosol, both ways: 4,5-dihydroxy-2,3-pentanedione; Produced biomass; Peptidoglycan polymer (n-1 subunits).
Boundary reactions, extracellular space, both ways: 4-Aminobenzoate; 4-Amino-5-hydroxymethyl-2-methylpyrimidine; 7-Aminoclonazepam; chenodeoxycholate; L-cysteate(1-); Acetate; Acetaldehyde; N-acetyl-D-glucosamine; (R)-Acetoin; Adenine; Adenosylcobalamin; L-alanine; L-alanyl-L-aspartate; L-alanyl-L-glutamine; L-alanyl-L-glutamate; L-alanylglycine; L-alanyl-L-histidine; L-alanyl-L-leucine; L-alanyl-L-threonine; 7-Amino Nitrozepam; L-arabinose; Arbutin; L-arginine; Arsenobetaine; L-aspartate; Biotin; butanesulfonate; benzoate; Benzamide; calcium(2+); Cadmium; cellobiose; L-cysteinylglycine; Chloramphenicol; Choline; Cholate; Choline sulfate; Citrate; Chloride; Carbon dioxide; Co2+; L-Carnitine; crotonobetaine; Cu2+; L-cysteine; Clonazepam; deoxycholic acid; Gemcitabine; 2,2-Difluorodeoxyuridine; glycochenodeoxycholate; Diacetyl; ethanesulfonate; Ethanol; Fe2+; Fe3+; Ferrichrome; Folate; Formate; D-Fructose; D-Galactose; galactitol; D-Glucosamine; gamma-butyrobetaine; glycocholate; D-glucose; L-glutamine; L-glutamate; Glycine; Glycyl-L-asparagine; Glycyl-L-aspartate; glycine betaine; Gly-Cys; Glycyl-L-glutamine; Glycyl-L-glutamate; Glycylleucine; Glycyl-L-methionine; Glycylphenylalanine; Glycylproline; Glycyl-L-tyrosine; Guanine; proton; Water; Hydrogen sulfide; hexanesulfonate; Hg2+; L-histidine; L-isoleucine; Chicory inulin; Isethionic acid; potassium; Kestose (2 fru, 1 glc inulin-type fructo-oligosaccharide); Kestopentaose (4 fru, 1 glc inulin-type fructo-oligosaccharide); Kestotetraose (3 fru, 1 glc inulin-type fructo-oligosaccharide); L-lactate; Lactose; L-leucine; L-lysine; Maltose; Maltohexaose; maltotriose; D-Mannose; mannotriose (beta-1,4); Melibiose; D-Methionine; L-methionine; L-methionyl-L-alanine; L-methionine-R-sulfoxide; L-Methionine Sulfoxide; magnesium; Mn2+; D-Mannitol; 3-(n-Morpholino)Propanesulfonic Acid; methanesulfonate; Nicotinate; Nicotinamide; Nitrosochloramphenicol; Ammonium; NMN; Nitrazepam, Benzalin, Neozepam; O2; Lead; L-phenylalanine; Protoheme; hydrogenphosphate; Pimelate; (R)-Pantothenate; L-proline; Putrescine; Pyridoxamine; Pyridoxine; Ubiquinone-8; Raffinose; Riboflavin; Salicin; D-glucitol; L-serine; sulfate; Spermidine; starch, structure 1 (1,6-{7[1,4-Glc], 4[1,4-Glc]}); starch, structure 2 (1,6-{2[1,4-Glc], [1,4-Glc]}); Stachyose; Succinate; Sucrose; sulfoacetate; Taurine; taurocholate; taurochenodeoxycholate; Taurodeoxycholic acid; Thiamin; L-threonine.
Boundary reactions, extracellular space, both ways: Trehalose; L-tryptophan; L-tyrosine; uracil; L-valine; xylitol; Zinc.

Genes: SMU102_RS06055, SMU102_RS08455, SMU102_RS05980, SMU102_RS02190, WP_002262561.1, SMU102_RS08805, WP_002263999.1, SMU102_RS07855, I6L88_RS00510, SMU102_RS08810, WP_002262562.1, SMU102_RS05075, SMU102_RS01635, SMU102_RS02740, SMU102_RS03790, SMU102_RS09040, SMU102_RS06460, WP_032534029.1, SMU102_RS0109650, SMU102_RS02700, WP_002263167.1, dnaA, SMU102_RS05070, SMU102_RS04480, SMU102_RS03930, SMU102_RS05710, WP_032534163.1, SMU102_RS02175, SMU102_RS04585, WP_002264284.1, SMU102_RS07170, SMU102_RS02065, SMU102_RS01990, SMU102_RS02080, SMU102_RS02110, SMU102_RS03935, SMU102_RS02495, SMU102_RS00560, SMU102_RS00675, SMU102_RS02750, SMU102_RS07500, SMU102_RS07710, SMU102_RS03455, SMU102_RS07600, SMU102_RS09515, SMU102_RS03660, SMU102_RS02025, SMU102_RS01985, SMU102_RS01170, SMU102_RS03640, SMU102_RS02620, SMU102_RS06455, fmt, SMU102_RS03080, SMU102_RS02060, SMU102_RS02070, SMU102_RS02015, SMU102_RS08230, SMU102_RS05120, SMU102_RS02105, SMU102_RS01110, SMU102_RS01530, SMU102_RS02980, SMU102_RS03090, SMU102_RS05335, SMU102_RS01995, SMU102_RS06980, SMU102_RS05330, SMU102_RS07705, SMU102_RS01505, SMU102_RS02860, SMU102_RS04075, SMU102_RS02035, SMU102_RS08220, SMU102_RS07860, SMU102_RS03945, SMU102_RS02125, SMU102_RS06570, SMU102_RS07835, SMU102_RS00555, SMU102_RS07725, SMU102_RS03075, SMU102_RS03580, SMU102_RS02040, SMU102_RS02020, SMU102_RS07720, SMU102_RS02075, SMU102_RS08085, SMU102_RS03365, SMU102_RS07420, SMU102_RS02000, SMU102_RS05655, SMU102_RS03370, SMU102_RS02115, SMU102_RS02010, SMU102_RS03085, SMU102_RS02005, SMU102_RS02055, SMU102_RS02285, SMU102_RS02045, SMU102_RS07850, SMU102_RS00620, SMU102_RS02085, SMU102_RS03585, SMU102_RS07960, SMU102_RS02030, SMU102_RS06110, SMU102_RS06975, SMU102_RS05770, SMU102_RS02050, SMU102_RS07585, SMU102_RS01350, SMU102_RS08100, SMU102_RS07430, SMU102_RS07435, SMU102_RS02120, SMU102_RS03475, WP_002262511.1, SMU102_RS03910, SMU102_RS01965, SMU102_RS03925, WP_002264819.1, SMU102_RS02300, SMU102_RS03915

Subsystem: Exchange/demand reaction